Pathway: Starch and sucrose metabolism - Streptomyces sp. 11-1-2
KEGG pathway strq00500
Organism: Streptomyces sp. 11-1-2 (Prokaryotes > Bacteria > Actinomycetota > Streptomyces)
Genes are placed on KEGG's reference pathway by orthology. The organism may not use every step.
Only part of this genome's gene assignments is listed here.
Class: Metabolism > Carbohydrate metabolism

[Reactions]
* Starch => Maltodextrin. Starch + n H2O <=> (n+1) Maltodextrin (R11261, EC 3.2.1.68). Catalysed by isoamylase: glgX (CGL27_32240), glgX (CGL27_34910).
* 1-alpha-D-[(1->4)-alpha-D-Glucosyl](n-1)-alpha-D-glucopyranoside => alpha,alpha-Trehalose. 1-alpha-D-[(1->4)-alpha-D-Glucosyl](n-1)-alpha-D-glucopyranoside + H2O <=> alpha,alpha-Trehalose + Maltodextrin (R11256, EC 3.2.1.141). Catalysed by maltooligosyltrehalose trehalohydrolase: treZ (CGL27_34885).
* D-Glucose 1-phosphate => UDP-glucose. UTP + D-Glucose 1-phosphate <=> Diphosphate + UDP-glucose (R00289, EC 2.7.7.9). Catalysed by UTP--glucose-1-phosphate uridylyltransferase: galU (CGL27_28825).
* Starch => D-Glucose 1-phosphate. Starch + Orthophosphate <=> Amylose + D-Glucose 1-phosphate (R02111, EC 2.4.1.1). Catalysed by 4-alpha-glucanotransferase: malQ (CGL27_17850).
* D-Glucose 6-phosphate <=> D-Fructose 6-phosphate (R00771, EC 5.3.1.9). Catalysed by glucose-6-phosphate isomerase: CGL27_13570.
* alpha,alpha'-Trehalose 6-phosphate => alpha,alpha-Trehalose. alpha,alpha'-Trehalose 6-phosphate + H2O <=> alpha,alpha-Trehalose + Orthophosphate (R02778, EC 3.1.3.12). Catalysed by trehalose 6-phosphate phosphatase: otsB (CGL27_21900).
* Cellobiose => D-Glucose. Cellobiose + H2O <=> 2 D-Glucose (R00306, EC 3.2.1.21). Catalysed by beta-glucosidase: CGL27_00155; beta-glucosidase: CGL27_18810.
* Cellulose => Cellodextrin. Cellulose + H2O <=> Cellulose + Cellodextrin (R11307, EC 3.2.1.4). Catalysed by endoglucanase: CGL27_05505, CGL27_12030, CGL27_19280, CGL27_22635, CGL27_41745.
* Cellodextrin => Cellobiose + D-Glucose. Cellodextrin + (n-2) H2O <=> (n-2) D-Glucose + Cellobiose (R02887, EC 3.2.1.21). Catalysed by beta-glucosidase: CGL27_00155; beta-glucosidase: CGL27_18810.
* Cellodextrin <=> Cellobiose (R11308, EC 3.2.1.4). Catalysed by endoglucanase: CGL27_05505, CGL27_12030, CGL27_19280, CGL27_22635, CGL27_41745.
* Starch <=> Dextrin + Maltose (R02112, EC 3.2.1.1). Catalysed by maltose alpha-D-glucosyltransferase / alpha-amylase: treS (CGL27_32090).
* Maltose => D-Glucose. Maltose + H2O <=> 2 D-Glucose (R00028, EC 3.2.1.20). Catalysed by alpha-glucosidase: CGL27_37040.
* Maltose <=> alpha,alpha-Trehalose (R01557, EC 5.4.99.16). Catalysed by maltose alpha-D-glucosyltransferase / alpha-amylase: treS.
* Maltose => D-Glucose + Amylose. Amylose + n D-Glucose <=> n Maltose (R05196, EC 2.4.1.25). Catalysed by 4-alpha-glucanotransferase: malQ.
* Maltodextrin => Maltose. Maltodextrin + H2O <=> Maltose (R11262, EC 3.2.1.1). Catalysed by maltose alpha-D-glucosyltransferase / alpha-amylase: treS.
* Sucrose => D-Glucose + D-Fructose. Sucrose + H2O <=> D-Fructose + D-Glucose (R00801, EC 3.2.1.20). Catalysed by alpha-glucosidase: CGL27_37040.
* beta-D-Glucoside => D-Glucose. beta-D-Glucoside + H2O <=> D-Glucose + ROH (R03527, EC 3.2.1.21). Catalysed by beta-glucosidase: CGL27_00155; beta-glucosidase: CGL27_18810.
